Path2Models BMID000000142610: genome-scale metabolic model of Salmonella enterica subsp. enterica serovar Typhimurium str. U288
Generated automatically from KEGG and MetaCyc with the SuBliMinaL Toolbox for the Path2Models project (PMID 24180668). The file also holds 2081 placeholder transport steps without genes, one for each metabolite, which are not listed.

The model has 2207 reactions, 4100 metabolites and 1846 genes. Metabolites by compartment: intracellular 2034, extracellular 2033, biomass 33.
The model assigns no subsystems; reactions are grouped by the KEGG pathway of their KEGG reaction, so a group may be only a fragment of its pathway. Arrows are two-way because the pipeline did not curate directions.

Subsystems (reactions, genes):
- Reactions with no subsystem: 888, 581
- Purine metabolism: 105, 141
- Pyrimidine metabolism: 79, 83
- Arginine and proline metabolism: 54, 85
- Porphyrin and chlorophyll metabolism: 52, 61
- Amino sugar and nucleotide sugar metabolism: 49, 81
- Glycolysis / Gluconeogenesis: 47, 86
- Pyruvate metabolism: 44, 99
- Fatty acid biosynthesis: 43, 14
- Glyoxylate and dicarboxylate metabolism: 35, 60
- Phenylalanine, tyrosine and tryptophan biosynthesis: 35, 45
- Cysteine and methionine metabolism: 34, 45
- Methane metabolism: 33, 74
- Pentose phosphate pathway: 33, 68
- Fructose and mannose metabolism: 33, 73
- Glycine, serine and threonine metabolism: 32, 60
- Starch and sucrose metabolism: 32, 43
- Carbon fixation pathways in prokaryotes: 31, 85
- Alanine, aspartate and glutamate metabolism: 31, 58
- Glycerophospholipid metabolism: 30, 45
- Galactose metabolism: 29, 41
- Ubiquinone and other terpenoid-quinone biosynthesis: 29, 33
- Nicotinate and nicotinamide metabolism: 29, 31
- Fatty acid degradation: 28, 14
- Folate biosynthesis: 28, 29
- One carbon pool by folate: 27, 26
- Citrate cycle (TCA cycle): 26, 62
- Pentose and glucuronate interconversions: 25, 45
- Propanoate metabolism: 24, 41
- Valine, leucine and isoleucine biosynthesis: 24, 35
- Aminoacyl-tRNA biosynthesis: 23, 53
- Glutathione metabolism: 22, 31
- Pantothenate and CoA biosynthesis: 22, 45
- Lipopolysaccharide biosynthesis: 22, 30
- Butanoate metabolism: 21, 41
- Nitrogen metabolism: 21, 36
- Carbon fixation in photosynthetic organisms: 20, 45
- Fatty acid elongation: 20, 11
- Tyrosine metabolism: 20, 22
- Histidine metabolism: 19, 22
- Vitamin B6 metabolism: 18, 17
- Biotin metabolism: 18, 17
- Valine, leucine and isoleucine degradation: 17, 13
- Terpenoid backbone biosynthesis: 16, 23
- Lysine biosynthesis: 16, 27
- Ascorbate and aldarate metabolism: 15, 36
- Inositol phosphate metabolism: 14, 14
- Peptidoglycan biosynthesis: 14, 23
- Thiamine metabolism: 14, 16
- Sulfur metabolism: 13, 23
- Riboflavin metabolism: 13, 16
- Glycerolipid metabolism: 12, 21
- Selenocompound metabolism: 12, 21
- Biosynthesis of unsaturated fatty acids: 10, 14
- Cyanoamino acid metabolism: 10, 16
- Phenylalanine metabolism: 10, 13
- beta-Alanine metabolism: 9, 13
- Chlorocyclohexane and chlorobenzene degradation: 9, 2
- Streptomycin biosynthesis: 9, 16
- Tryptophan metabolism: 8, 9
- Benzoate degradation: 8, 9
- D-Glutamine and D-glutamate metabolism: 7, 20
- Lysine degradation: 6, 6
- alpha-Linolenic acid metabolism: 6, 5
- Lipoic acid metabolism: 6, 4
- Steroid degradation: 6, 0
- Taurine and hypotaurine metabolism: 5, 15
- C5-Branched dibasic acid metabolism: 5, 19
- Aminobenzoate degradation: 4, 5
- Xylene degradation: 4, 5
- Phosphonate and phosphinate metabolism: 4, 6
- Polyketide sugar unit biosynthesis: 4, 10
- Ether lipid metabolism: 4, 1
- Arachidonic acid metabolism: 4, 3
- Sphingolipid metabolism: 4, 3
- Naphthalene degradation: 4, 4
- Nitrotoluene degradation: 4, 9
- Phenylpropanoid biosynthesis: 4, 2
- Biosynthesis of siderophore group nonribosomal peptides: 3, 8
- Glucosinolate biosynthesis: 3, 4
- Chloroalkane and chloroalkene degradation: 3, 4
- Dioxin degradation: 3, 5
- Butirosin and neomycin biosynthesis: 3, 3
- Toluene degradation: 3, 2
- Geraniol degradation: 2, 2
- Novobiocin biosynthesis: 2, 4
- Isoquinoline alkaloid biosynthesis: 2, 2
- Tropane, piperidine and pyridine alkaloid biosynthesis: 2, 4
- Fluorobenzoate degradation: 2, 1
- D-Alanine metabolism: 2, 8
- Limonene and pinene degradation: 2, 2
- Caprolactam degradation: 2, 2
- Retinol metabolism: 2, 2
- Synthesis and degradation of ketone bodies: 1, 1
- Benzoxazinoid biosynthesis: 1, 3
- Biosynthesis of vancomycin group antibiotics: 1, 4
- Tetracycline biosynthesis: 1, 4
- Aflatoxin biosynthesis: 1, 4
- Biosynthesis of type II polyketide products: 1, 1
- Linoleic acid metabolism: 1, 1
- Zeatin biosynthesis: 1, 1
- Biosynthesis of ansamycins: 1, 4
- Polycyclic aromatic hydrocarbon degradation: 1, 1
- Ethylbenzene degradation: 1, 2

Biomass reaction BIOMASS_REACTION: glycine + L-tyrosine zwitterion + L-aspartate(1-) + L-lysinium(1+) + L-threonine zwitterion + L-isoleucine zwitterion + L-leucine zwitterion + L-valine zwitterion + L-argininium(1+) + L-asparagine zwitterion + glutamate(1-) + L-glutamine zwitterion + L-proline + L-histidine zwitterion + L-alanine zwitterion + L-serine + L-cysteine zwitterion + L-methionine zwitterion + L-phenylalanine + L-tryptophan zwitterion + AMP + GMP(3-) + CMP + UMP(2-) + dAMP + dGMP(2-) + dCMP(2-) + dTMP + glycogen + ATP => ADP + phosphate + biomass